A KEGG organism pathway
Organism: Paracoccus sanguinis (Prokaryotes > Bacteria > Alphaproteobacteria > Paracoccus) (part 6 of 8)
Derived from the reference map by orthology, which does not show that the pathway is active here.

[Further reactions]
(S)-Malate <=> Glyoxylate. (S)-Malate + CoA <=> Acetyl-CoA + H2O + Glyoxylate (R00472, EC 2.3.3.9). Catalysed by malate synthase: HGN31_10155.
5-Hydroxyisourate <=> 5-Hydroxy-2-oxo-4-ureido-2,5-dihydro-1H-imidazole-5-carboxylate. 5-Hydroxyisourate + H2O <=> 5-Hydroxy-2-oxo-4-ureido-2,5-dihydro-1H-imidazole-5-carboxylate (R06601, EC 3.5.2.17). Catalysed by 5-hydroxyisourate hydrolase: uraH (HGN31_12980).
(S)-Allantoin <=> Allantoate. (S)-Allantoin + H2O <=> Allantoate (R02425, EC 3.5.2.5). Catalysed by allantoinase: puuE (HGN31_10465).
Maleic acid <=> Fumarate (R01087, EC 5.2.1.1). Catalysed by maleate isomerase: HGN31_00610.
L-Threonine <=> 2-Oxobutanoate. L-Threonine <=> 2-Oxobutanoate + Ammonia (R00996, EC 4.3.1.19). Catalysed by threonine dehydratase: ilvA.
S-Adenosyl-L-homocysteine <=> S-Ribosyl-L-homocysteine. S-Adenosyl-L-homocysteine + H2O <=> S-Ribosyl-L-homocysteine + Adenine (R00194, EC 3.2.2.9). Catalysed by adenosylhomocysteine nucleosidase: HGN31_14185.
Ammonia <=> L-Glutamine. ATP + L-Glutamate + Ammonia <=> ADP + Orthophosphate + L-Glutamine (R00253, EC 6.3.1.2). Catalysed by glutamine synthetase: HGN31_02345, glnA (HGN31_11780), HGN31_15060.
(2R)-3-Sulfolactate <=> 3-Sulfopyruvate. (2R)-3-Sulfolactate + NAD+ <=> 3-Sulfopyruvate + NADH + H+ (R07136, EC 1.1.1.37). Catalysed by malate dehydrogenase: mdh.
3-Oxopropanoate <=> Acetyl-CoA. 3-Oxopropanoate + CoA + NAD+ <=> Acetyl-CoA + CO2 + NADH + H+ (R00705, EC 1.2.1.18, 1.2.1.27). Catalysed by malonate-semialdehyde dehydrogenase (acetylating) / methylmalonate-semialdehyde dehydrogenase: HGN31_11685.
3-Oxopropanoate <=> Acetyl-CoA. 3-Oxopropanoate + CoA + NADP+ <=> Acetyl-CoA + CO2 + NADPH + H+ (R00706, EC 1.2.1.18). Catalysed by malonate-semialdehyde dehydrogenase (acetylating) / methylmalonate-semialdehyde dehydrogenase: HGN31_11685.
O-Phospho-L-homoserine <=> L-Threonine. O-Phospho-L-homoserine + H2O <=> L-Threonine + Orthophosphate (R01466, EC 4.2.3.1). Catalysed by threonine synthase: HGN31_11975.
Reduced FMN <=> FMN. Reduced FMN + NAD+ <=> FMN + NADH + H+ (R05705, EC 1.5.1.42). Catalysed by sulfoquinovose monooxygenase component: HGN31_06260.
Acetoacetate <=> (R)-3-Hydroxybutanoate. (R)-3-Hydroxybutanoate + NAD+ <=> Acetoacetate + NADH + H+ (R01361, EC 1.1.1.30). Catalysed by 3-hydroxybutyrate dehydrogenase: HGN31_06355.
3-Aminopropanal <=> beta-Alanine. 3-Aminopropanal + NAD+ + H2O <=> beta-Alanine + NADH + H+ (R00904, EC 1.2.1.3). Catalysed by aldehyde dehydrogenase (NAD+): HGN31_08625, HGN31_09550, HGN31_11150.
8-Amino-7-(carboxyamino)nonanoate <=> Dethiobiotin. 8-Amino-7-(carboxyamino)nonanoate + ATP <=> Dethiobiotin + ADP + Orthophosphate (R12934, EC 6.3.3.3). Catalysed by dethiobiotin synthetase: HGN31_07065.
1D-myo-Inositol 3-phosphate <=> myo-Inositol. 1D-myo-Inositol 3-phosphate + H2O <=> myo-Inositol + Orthophosphate (R01187, EC 3.1.3.25). Catalysed by myo-inositol-1(or 4)-monophosphatase: HGN31_06265, HGN31_08860.
N4-Acetylaminobutanal <=> 4-Acetamidobutanoate. N4-Acetylaminobutanal + NAD+ + H2O <=> 4-Acetamidobutanoate + NADH + H+ (R05050, EC 1.2.1.3). Catalysed by aldehyde dehydrogenase (NAD+): HGN31_08625, HGN31_09550, HGN31_11150.
Sulfate <=> Adenylyl sulfate. ATP + Sulfate <=> Diphosphate + Adenylyl sulfate (R00529, EC 2.7.7.4). Catalysed by sulfate adenylyltransferase: HGN31_02740.
Sulfite <=> Hydrogen sulfide. Hydrogen sulfide + 3 NADP+ + 3 H2O <=> Sulfite + 3 NADPH + 3 H+ (R00858, EC 1.8.1.2). Catalysed by sulfite reductase (NADPH) flavoprotein alpha-component: HGN31_13960; sulfite reductase (NADPH) hemoprotein beta-component: HGN31_05625.
D-Galactose <=> alpha-D-Galactose (R10619, EC 5.1.3.3). Catalysed by aldose 1-epimerase: HGN31_05490.
1-Acyl-sn-glycerol 3-phosphate <=> Phosphatidate. Phosphatidate + CoA <=> 1-Acyl-sn-glycerol 3-phosphate + Acyl-CoA (R02241, EC 2.3.1.51). Catalysed by 1-acyl-sn-glycerol-3-phosphate acyltransferase: HGN31_10680.
(S)-1-Pyrroline-5-carboxylate <=> L-Proline. L-Proline + NAD+ <=> (S)-1-Pyrroline-5-carboxylate + NADH + H+ (R01248, EC 1.5.1.2). Catalysed by pyrroline-5-carboxylate reductase: HGN31_12835.
Prephenate <=> 3-(4-Hydroxyphenyl)pyruvate. Prephenate + NAD+ <=> 3-(4-Hydroxyphenyl)pyruvate + CO2 + NADH + H+ (R01728, EC 1.3.1.12). Catalysed by cyclohexadieny/prephenate dehydrogenase: HGN31_13360.
L-Arogenate <=> L-Tyrosine. L-Arogenate + NAD+ <=> L-Tyrosine + CO2 + NADH + H+ (R00732, EC 1.3.1.43). Catalysed by cyclohexadieny/prephenate dehydrogenase: HGN31_13360.
Siroheme <=> 12,18-Didecarboxysiroheme. Siroheme <=> 12,18-Didecarboxysiroheme + 2 CO2 (R12000, EC 4.1.1.111). Catalysed by siroheme decarboxylase: HGN31_08475, HGN31_08480, HGN31_08485.
L-Arogenate <=> L-Phenylalanine. L-Arogenate <=> L-Phenylalanine + H2O + CO2 (R00691, EC 4.2.1.51). Catalysed by prephenate dehydratase: HGN31_00160.
UDP-glucose <=> UDP-6-sulfoquinovose. UDP-glucose + Sulfite <=> UDP-6-sulfoquinovose + H2O (R05775, EC 3.13.1.1). Catalysed by UDP-sulfoquinovose synthase: HGN31_06135.
N-Acetyl-D-glucosamine <=> N-Acetyl-D-glucosamine 6-phosphate. ATP + N-Acetyl-D-glucosamine <=> ADP + N-Acetyl-D-glucosamine 6-phosphate (R01201, EC 2.7.1.59). Catalysed by N-acetylglucosamine kinase: HGN31_07830.
D-Glucose 1-phosphate <=> D-Glucose 6-phosphate (R08639, EC 5.4.2.2). Catalysed by phosphoglucomutase: HGN31_06200.
Thiosulfate <=> Tetrathionate. 2 Thiosulfate + 2 Ferricytochrome c <=> Tetrathionate + 2 Ferrocytochrome c (R00029, EC 1.8.2.2). Catalysed by thiosulfate dehydrogenase: HGN31_10260.
UDP-N-acetyl-alpha-D-glucosamine <=> UDP-N-acetyl-D-mannosamine (R00420, EC 5.1.3.14). Catalysed by UDP-N-acetylglucosamine 2-epimerase (non-hydrolysing): wecB (HGN31_01215).
Hexadecanoic acid <=> Palmitoyl-CoA. ATP + Hexadecanoic acid + CoA <=> AMP + Palmitoyl-CoA + Diphosphate (R01280, EC 6.2.1.3). Catalysed by long-chain-fatty-acid---CoA ligase: HGN31_06925.
Ubiquinone + NADH + H+ => Ubiquinol + NAD+. Ubiquinone + NADH + H+ + 4 H+ <=> Ubiquinol + NAD+ + 4 H+ (R11945, EC 7.1.1.2). Catalysed by NADH-quinone oxidoreductase subunit A: HGN31_03035; NADH-quinone oxidoreductase subunit B: HGN31_03030; NADH-quinone oxidoreductase subunit C: HGN31_03025; NADH-quinone oxidoreductase subunit D: HGN31_03020; NADH-quinone oxidoreductase subunit E: nuoE (HGN31_03015); NADH-quinone oxidoreductase subunit F: nuoF (HGN31_03000); NADH-quinone oxidoreductase subunit G: HGN31_02985; NADH-quinone oxidoreductase subunit H: nuoH (HGN31_02975); NADH-quinone oxidoreductase subunit I: nuoI (HGN31_02965); NADH-quinone oxidoreductase subunit J: HGN31_02955; NADH-quinone oxidoreductase subunit K: nuoK (HGN31_02945); NADH-quinone oxidoreductase subunit L: nuoL (HGN31_02940); NADH-quinone oxidoreductase subunit M: HGN31_02935; NADH-quinone oxidoreductase subunit N: nuoN (HGN31_02930).
D-Ribose 5-phosphate <=> 5-Phospho-alpha-D-ribose 1-diphosphate. ATP + D-Ribose 5-phosphate <=> AMP + 5-Phospho-alpha-D-ribose 1-diphosphate (R01049, EC 2.7.6.1). Catalysed by ribose-phosphate pyrophosphokinase: HGN31_14635.
Thiosulfate <=> Sulfate. Thiosulfate + 5 H2O + 8 Ferricytochrome c <=> 2 Sulfate + 8 Ferrocytochrome c + 10 H+ (R10151). Catalysed by L-cysteine S-thiosulfotransferase: soxA (HGN31_09860); L-cysteine S-thiosulfotransferase: soxX (HGN31_09845); S-sulfosulfanyl-L-cysteine sulfohydrolase: soxB (HGN31_09865); sulfane dehydrogenase subunit SoxC: soxC (HGN31_09870); sulfur-oxidizing protein SoxY: soxY (HGN31_09850), HGN31_09945; sulfur-oxidizing protein SoxZ: soxZ (HGN31_09855); S-disulfanyl-L-cysteine oxidoreductase SoxD: HGN31_09875.
2-Oxoadipate <=> Glutaryl-CoA. 2-Oxoadipate + CoA + NAD+ <=> Glutaryl-CoA + CO2 + NADH + H+ (R01933, EC 1.2.1.-). Catalysed by dihydrolipoyl dehydrogenase: lpdA; 2-oxoglutarate dehydrogenase E2 component (dihydrolipoamide succinyltransferase): odhB.
Malonyl-[acyl-carrier protein] + Hexadecanoyl-[acp] <=> 3-Oxostearoyl-[acp]. Hexadecanoyl-[acp] + Malonyl-[acyl-carrier protein] <=> 3-Oxostearoyl-[acp] + Acyl-carrier protein + CO2 (R07762, EC 2.3.1.179, 2.3.1.41). Catalysed by 3-oxoacyl-[acyl-carrier-protein] synthase I: fabB; 3-oxoacyl-[acyl-carrier-protein] synthase II: fabF.
3-Oxostearoyl-[acp] <=> (3R)-3-Hydroxyoctadecanoyl-[acyl-carrier protein]. 3-Oxostearoyl-[acp] + NADPH + H+ <=> (3R)-3-Hydroxyoctadecanoyl-[acyl-carrier protein] + NADP+ (R07763, EC 1.1.1.100). Catalysed by 3-oxoacyl-[acyl-carrier protein] reductase: HGN31_06435, HGN31_08620, fabG.
(3R)-3-Hydroxyoctadecanoyl-[acyl-carrier protein] <=> (2E)-Octadecenoyl-[acp]. (3R)-3-Hydroxyoctadecanoyl-[acyl-carrier protein] <=> (2E)-Octadecenoyl-[acp] + H2O (R07764, EC 2.3.1.-, 4.2.1.-). Catalysed by 3-hydroxyacyl-[acyl-carrier-protein] dehydratase: fabZ.
(2E)-Octadecenoyl-[acp] <=> Octadecanoyl-[acyl-carrier protein]. (2E)-Octadecenoyl-[acp] + NADH + H+ <=> Octadecanoyl-[acyl-carrier protein] + NAD+ (R07765, EC 1.3.1.9). Catalysed by enoyl-[acyl-carrier protein] reductase I: HGN31_10240, fabI.
Retinol <=> Retinal. Retinol + NAD+ <=> Retinal + NADH + H+ (R02124, EC 1.1.1.1). Catalysed by S-(hydroxymethyl)glutathione dehydrogenase / alcohol dehydrogenase: HGN31_08090.
CoA <=> Acyl-carrier protein. CoA + Apo-[acyl-carrier protein] <=> Adenosine 3',5'-bisphosphate + Acyl-carrier protein (R01625, EC 2.7.8.7). Catalysed by holo-[acyl-carrier protein] synthase: HGN31_09140.
Pantetheine 4'-phosphate <=> Dephospho-CoA. Dephospho-CoA + H2O <=> Pantetheine 4'-phosphate + AMP (R03036, EC 3.6.1.9). Catalysed by nucleoside triphosphate diphosphatase: mazG (HGN31_00325).
Acetoacetyl-CoA <=> Acetoacetate. Succinyl-CoA + Acetoacetate <=> Succinate + Acetoacetyl-CoA (R00410, EC 2.8.3.5). Catalysed by 3-oxoacid CoA-transferase subunit A: HGN31_05590; 3-oxoacid CoA-transferase subunit B: HGN31_05585.
Acetoacetyl-CoA <=> (S)-3-Hydroxybutanoyl-CoA. (S)-3-Hydroxybutanoyl-CoA + NADP+ <=> Acetoacetyl-CoA + NADPH + H+ (R01976, EC 1.1.1.157). Catalysed by 3-hydroxybutyryl-CoA dehydrogenase: HGN31_00980, HGN31_09235.
(S)-3-Hydroxybutanoyl-CoA <=> (R)-3-Hydroxybutanoyl-CoA (R03276, EC 5.1.2.3). Catalysed by 3-hydroxyacyl-CoA dehydrogenase / enoyl-CoA hydratase / 3-hydroxybutyryl-CoA epimerase: HGN31_03975.
(R)-3-Hydroxybutanoyl-CoA <=> Poly-beta-hydroxybutyrate. n (R)-3-Hydroxybutanoyl-CoA <=> Poly-beta-hydroxybutyrate + n CoA (R04254, EC 2.3.1.304). Catalysed by poly[(R)-3-hydroxyalkanoate] polymerase subunit PhaC: phaC (HGN31_01550), HGN31_15290.
Poly-beta-hydroxybutyrate <=> (R)-3-((R)-3-Hydroxybutanoyloxy)butanoate. Poly-beta-hydroxybutyrate + H2O <=> Poly[(R)-3-hydroxybutanoate]x + (R)-3-((R)-3-Hydroxybutanoyloxy)butanoate (R05118, EC 3.1.1.75). Catalysed by poly(3-hydroxybutyrate) depolymerase: phaZ (HGN31_01555).
3-Oxopropanoate <=> beta-Alanine. L-Alanine + 3-Oxopropanoate <=> Pyruvate + beta-Alanine (R00907, EC 2.6.1.18). Catalysed by beta-alanine--pyruvate transaminase: HGN31_01415.
3-Oxopropanoate <=> beta-Alanine. beta-Alanine + 2-Oxoglutarate <=> 3-Oxopropanoate + L-Glutamate (R00908, EC 2.6.1.19). Catalysed by 4-aminobutyrate aminotransferase: HGN31_07195.
Propanoyl-CoA <=> Propanoyl phosphate. Propanoyl-CoA + Orthophosphate <=> Propanoyl phosphate + CoA (R00921, EC 2.3.1.8). Catalysed by phosphate acetyltransferase: HGN31_15295.
Methylmalonate <=> (R)-Methylmalonyl-CoA. Methylmalonate + CoA + ATP <=> (R)-Methylmalonyl-CoA + AMP + Diphosphate (R03383, EC 6.2.1.-). Catalysed by malonyl-CoA/methylmalonyl-CoA synthetase: HGN31_15700.
Propanoyl-CoA <=> 2-Methylacetoacetyl-CoA. Propanoyl-CoA + Acetyl-CoA <=> CoA + 2-Methylacetoacetyl-CoA (R00927, EC 2.3.1.16). Catalysed by acetyl-CoA acyltransferase: HGN31_14850.
L-Glutamate <=> L-Glutamine. L-Glutamine + H2O <=> L-Glutamate + Ammonia (R00256, EC 3.5.1.2, 6.3.5.5). Catalysed by carbamoyl-phosphate synthase large subunit: carB; carbamoyl-phosphate synthase small subunit: carA; phosphoribosylformylglycinamidine synthase subunit PurQ / glutaminase: purQ.
L-Glutamate <=> D-Glutamate (R00260, EC 5.1.1.3). Catalysed by glutamate racemase: HGN31_13265.
2-Oxoglutarate <=> L-Glutamate. 2 L-Glutamate + NADP+ <=> L-Glutamine + 2-Oxoglutarate + NADPH + H+ (R00114, EC 1.4.1.13). Catalysed by glutamate synthase (NADPH) large chain: gltB; glutamate synthase (NADPH) small chain: HGN31_09645.
L-Glutamate <=> (S)-1-Pyrroline-5-carboxylate. (S)-1-Pyrroline-5-carboxylate + NAD+ + 2 H2O <=> L-Glutamate + NADH + H+ (R00707, EC 1.2.1.88). Catalysed by RHH-type transcriptional regulator, proline utilization regulon repressor / proline dehydrogenase / delta 1-pyrroline-5-carboxylate dehydrogenase: putA.
2-Oxoglutarate <=> L-Glutamate. L-Glutamate + NAD+ + H2O <=> 2-Oxoglutarate + Ammonia + NADH + H+ (R00243, EC 1.4.1.3). Catalysed by glutamate dehydrogenase (NAD(P)+): HGN31_12940.
Glyoxylate <=> Glycolate. Glycolate + NADP+ <=> Glyoxylate + NADPH + H+ (R00465, EC 1.1.1.79). Catalysed by glyoxylate/hydroxypyruvate reductase: HGN31_02375.
(4R)-4-Hydroxy-2-oxoglutarate <=> L-erythro-4-Hydroxyglutamate. L-erythro-4-Hydroxyglutamate + 2-Oxoglutarate <=> (4R)-4-Hydroxy-2-oxoglutarate + L-Glutamate (R05052, EC 2.6.1.1). Catalysed by aspartate aminotransferase: HGN31_10170; aspartate aminotransferase: HGN31_08810.
L-erythro-4-Hydroxyglutamate <=> L-1-Pyrroline-3-hydroxy-5-carboxylate. L-1-Pyrroline-3-hydroxy-5-carboxylate + NAD+ + 2 H2O <=> L-erythro-4-Hydroxyglutamate + NADH + H+ (R04444, EC 1.2.1.88). Catalysed by RHH-type transcriptional regulator, proline utilization regulon repressor / proline dehydrogenase / delta 1-pyrroline-5-carboxylate dehydrogenase: putA.
L-erythro-4-Hydroxyglutamate <=> L-1-Pyrroline-3-hydroxy-5-carboxylate. L-1-Pyrroline-3-hydroxy-5-carboxylate + NADP+ + 2 H2O <=> L-erythro-4-Hydroxyglutamate + NADPH + H+ (R04445, EC 1.2.1.88). Catalysed by RHH-type transcriptional regulator, proline utilization regulon repressor / proline dehydrogenase / delta 1-pyrroline-5-carboxylate dehydrogenase: putA.
L-erythro-4-Hydroxyglutamate <=> L-4-Hydroxyglutamate semialdehyde. L-erythro-4-Hydroxyglutamate + NADH + H+ <=> L-4-Hydroxyglutamate semialdehyde + NAD+ + H2O (R05051, EC 1.2.1.88). Catalysed by RHH-type transcriptional regulator, proline utilization regulon repressor / proline dehydrogenase / delta 1-pyrroline-5-carboxylate dehydrogenase: putA.
(4R)-4-Hydroxy-2-oxoglutarate <=> L-erythro-4-Hydroxyglutamate. D-Aspartate + (4R)-4-Hydroxy-2-oxoglutarate <=> Oxaloacetate + L-erythro-4-Hydroxyglutamate (R05053, EC 2.6.1.21). Catalysed by D-alanine transaminase: HGN31_05720.
Glyoxylate <=> Glycolate. Glycolate + Acceptor <=> Glyoxylate + Reduced acceptor (R00476, EC 1.1.99.14). Catalysed by glycolate dehydrogenase FAD-linked subunit: HGN31_00780; glycolate dehydrogenase FAD-binding subunit: HGN31_00785; glycolate dehydrogenase iron-sulfur subunit: glcF.
L-Serine + Glyoxylate <=> Glycine + Hydroxypyruvate. L-Serine + Pyruvate <=> Hydroxypyruvate + L-Alanine (R00585, EC 2.6.1.51). Catalysed by alanine-glyoxylate transaminase / serine-glyoxylate transaminase / serine-pyruvate transaminase: HGN31_05375.
Glycine <=> L-Threonine. L-Threonine <=> Glycine + Acetaldehyde (R00751, EC 4.1.2.48). Catalysed by threonine aldolase: HGN31_01095.
Ammonia <=> Hydroxylamine. Ammonia + NAD+ + H2O <=> Hydroxylamine + NADH + H+ (R00143, EC 1.7.99.1). Catalysed by nitrite reductase (NO-forming) / hydroxylamine reductase: HGN31_08505.
Acetate <=> Acetyl adenylate. ATP + Acetate <=> Diphosphate + Acetyl adenylate (R00316, EC 6.2.1.1). Catalysed by acetyl-CoA synthetase: HGN31_00730, acs.
Acetyl adenylate <=> Acetyl-CoA. Acetyl adenylate + CoA <=> AMP + Acetyl-CoA (R00236, EC 6.2.1.1). Catalysed by acetyl-CoA synthetase: HGN31_00730, acs.
Acetaldehyde <=> Acetate. Acetaldehyde + NAD+ + H2O <=> Acetate + NADH + H+ (R00710, EC 1.2.1.3). Catalysed by aldehyde dehydrogenase (NAD+): HGN31_08625, HGN31_09550, HGN31_11150.
Acetaldehyde <=> Acetate. Acetaldehyde + NADP+ + H2O <=> Acetate + NADPH + H+ (R00711, EC 1.2.1.-). Catalysed by aldehyde dehydrogenase: HGN31_09960.
alpha-D-Ribose 1-methylphosphonate 5-triphosphate <=> alpha-D-Ribose 1-methylphosphonate 5-phosphate. alpha-D-Ribose 1-methylphosphonate 5-triphosphate + H2O <=> alpha-D-Ribose 1-methylphosphonate 5-phosphate + Diphosphate (R10186, EC 3.6.1.63). Catalysed by alpha-D-ribose 1-methylphosphonate 5-triphosphate diphosphatase: HGN31_07815.
alpha-D-Ribose 1,2-cyclic phosphate 5-phosphate <=> D-Ribose 1,5-bisphosphate. alpha-D-Ribose 1,2-cyclic phosphate 5-phosphate + H2O <=> D-Ribose 1,5-bisphosphate (R10205, EC 3.1.4.55). Catalysed by phosphoribosyl 1,2-cyclic phosphate phosphodiesterase: HGN31_02175.
Pyruvate <=> (R)-Lactate. (R)-Lactate + 2 Ferricytochrome c <=> Pyruvate + 2 Ferrocytochrome c + 2 H+ (R00197, EC 1.1.2.4). Catalysed by D-lactate dehydrogenase (cytochrome): HGN31_14525.
Pyruvate <=> Acetyl-CoA. Pyruvate + CoA + NAD+ <=> Acetyl-CoA + CO2 + NADH + H+ (R00209, EC 1.2.1.104). Catalysed by pyruvate dehydrogenase E1 component subunit alpha: pdhA (HGN31_12130); pyruvate dehydrogenase E1 component subunit beta: HGN31_12125; dihydrolipoyl dehydrogenase: lpdA; pyruvate dehydrogenase E2 component (dihydrolipoyllysine-residue acetyltransferase): HGN31_12120, aceF (HGN31_15980).
Pyruvate <=> L-Cysteine. L-Cysteine + H2O <=> Hydrogen sulfide + Pyruvate + Ammonia (R00782, EC 4.4.1.13). Catalysed by cysteine-S-conjugate beta-lyase: HGN31_08320.
L-Cystine <=> Thiocysteine. L-Cystine + H2O <=> Pyruvate + Ammonia + Thiocysteine (R02408, EC 4.4.1.13). Catalysed by cysteine-S-conjugate beta-lyase: HGN31_08320.
L-Cysteate <=> 3-Sulfopyruvate. L-Cysteate + 2-Oxoglutarate <=> 3-Sulfopyruvate + L-Glutamate (R02433, EC 2.6.1.1). Catalysed by aspartate aminotransferase: HGN31_10170; aspartate aminotransferase: HGN31_08810.
Pyruvate <=> D-Alanine. D-Alanine + 2-Oxoglutarate <=> Pyruvate + D-Glutamate (R01148, EC 2.6.1.21). Catalysed by D-alanine transaminase: HGN31_05720.
D-Alanine <=> D-Alanyl-D-alanine. ATP + 2 D-Alanine <=> ADP + Orthophosphate + D-Alanyl-D-alanine (R01150, EC 6.3.2.4). Catalysed by D-alanine-D-alanine ligase: HGN31_11620.
Pyruvate <=> D-Alanine. D-Amino acid + Pyruvate <=> 2-Oxo acid + D-Alanine (R01344, EC 2.6.1.21). Catalysed by D-alanine transaminase: HGN31_05720.
Pyruvate <=> Mercaptopyruvate. Mercaptopyruvate + Thioredoxin <=> Hydrogen sulfide + Pyruvate + Thioredoxin disulfide (R03105, EC 2.8.1.2). Catalysed by thiosulfate/3-mercaptopyruvate sulfurtransferase: HGN31_00380, sseA (HGN31_08815).
3-Sulfinylpyruvate <=> 3-Sulfino-L-alanine. 3-Sulfino-L-alanine + 2-Oxoglutarate <=> 3-Sulfinylpyruvate + L-Glutamate (R02619, EC 2.6.1.1). Catalysed by aspartate aminotransferase: HGN31_10170; aspartate aminotransferase: HGN31_08810.
L-Cysteine + [Enzyme]-cysteine <=> [Enzyme]-S-sulfanylcysteine. [Enzyme]-cysteine + L-Cysteine <=> [Enzyme]-S-sulfanylcysteine + L-Alanine (R07460, EC 2.8.1.7). Catalysed by cysteine desulfurase: HGN31_12425.
Mercaptopyruvate <=> L-Cysteine. L-Cysteine + 2-Oxoglutarate <=> Mercaptopyruvate + Glutamate (R00896, EC 2.6.1.1). Catalysed by aspartate aminotransferase: HGN31_10170; aspartate aminotransferase: HGN31_08810.
Phosphoenolpyruvate <=> Pyruvate. Nucleoside triphosphate + Pyruvate <=> NDP + Phosphoenolpyruvate (R02320, EC 2.7.1.40). Catalysed by pyruvate kinase: pyk.
Glyoxylate <=> Glycolate. Glycolate + NAD+ <=> Glyoxylate + NADH + H+ (R00717, EC 1.1.1.26). Catalysed by glyoxylate reductase: HGN31_04630.
2-Oxoglutarate <=> Succinyl-CoA. 2-Oxoglutarate + CoA + NAD+ <=> Succinyl-CoA + CO2 + NADH + H+ (R08549, EC 1.2.1.105). Catalysed by 2-oxoglutarate dehydrogenase E1 component: HGN31_04140; dihydrolipoyl dehydrogenase: lpdA; 2-oxoglutarate dehydrogenase E2 component (dihydrolipoamide succinyltransferase): odhB.
D-Glutamate <=> D-Glutamine. D-Glutamine + H2O <=> D-Glutamate + Ammonia (R01579, EC 3.5.1.2). Catalysed by phosphoribosylformylglycinamidine synthase subunit PurQ / glutaminase: purQ.
(3S)-Citramalyl-CoA <=> (S)-2-Methylmalate. Succinyl-CoA + (S)-2-Methylmalate <=> Succinate + (3S)-Citramalyl-CoA (R03154, EC 2.8.3.22). Catalysed by itaconate CoA-transferase: HGN31_06335.
2-Hydroxy-6-oxoocta-2,4,7-trienoate <=> 3-Vinylcatechol. 3-Vinylcatechol + Oxygen <=> 2-Hydroxy-6-oxoocta-2,4,7-trienoate (R05404, EC 1.13.11.2). Catalysed by catechol 2,3-dioxygenase: HGN31_01115.
2-Methylpropanoyl-CoA <=> 2-Methylprop-2-enoyl-CoA. 2-Methylpropanoyl-CoA + Acceptor <=> 2-Methylprop-2-enoyl-CoA + Reduced acceptor (R02661, EC 1.3.8.7). Catalysed by acyl-CoA dehydrogenase: HGN31_06340.
2-Methylprop-2-enoyl-CoA <=> (S)-3-Hydroxyisobutyryl-CoA. 2-Methylprop-2-enoyl-CoA + H2O <=> (S)-3-Hydroxyisobutyryl-CoA (R04224, EC 4.2.1.17). Catalysed by 3-hydroxyacyl-CoA dehydrogenase / enoyl-CoA hydratase / 3-hydroxybutyryl-CoA epimerase: HGN31_03975.
(S)-3-Hydroxyisobutyrate <=> (S)-Methylmalonate semialdehyde. (S)-3-Hydroxyisobutyrate + NAD+ <=> (S)-Methylmalonate semialdehyde + NADH + H+ (R05066, EC 1.1.1.31). Catalysed by 3-hydroxyisobutyrate dehydrogenase: mmsB (HGN31_11665).
(S)-Methylmalonate semialdehyde <=> Propanoyl-CoA. (S)-Methylmalonate semialdehyde + CoA + NAD+ <=> Propanoyl-CoA + CO2 + NADH + H+ (R00935, EC 1.2.1.27). Catalysed by malonate-semialdehyde dehydrogenase (acetylating) / methylmalonate-semialdehyde dehydrogenase: HGN31_11685.
(S)-Methylmalonate semialdehyde <=> Methylmalonate. (S)-Methylmalonate semialdehyde + NAD+ + H2O <=> Methylmalonate + NADH + H+ (R03869, EC 1.2.1.3). Catalysed by aldehyde dehydrogenase (NAD+): HGN31_08625, HGN31_09550, HGN31_11150.
(S)-Methylmalonate semialdehyde <=> L-3-Aminoisobutanoate. L-Alanine + (S)-Methylmalonate semialdehyde <=> Pyruvate + L-3-Aminoisobutanoate (R04187, EC 2.6.1.18). Catalysed by beta-alanine--pyruvate transaminase: HGN31_01415.
D-Phenylalanine <=> Phenylpyruvate. D-Phenylalanine + H2O + Quinone <=> Phenylpyruvate + Ammonia + Hydroquinone (R01374, EC 1.4.5.1). Catalysed by D-amino-acid dehydrogenase: HGN31_06960.
Phenylpyruvate <=> 2-Hydroxyphenylacetate. Phenylpyruvate + Oxygen <=> 2-Hydroxyphenylacetate + CO2 (R01372, EC 1.13.11.27). Catalysed by 4-hydroxyphenylpyruvate dioxygenase: hppD.
D-Phenylalanine <=> Phenylpyruvate. D-Phenylalanine + 2-Oxoglutarate <=> Phenylpyruvate + D-Glutamate (R01582, EC 2.6.1.21). Catalysed by D-alanine transaminase: HGN31_05720.
3-Fumarylpyruvate <=> Fumarate + Pyruvate. 3-Fumarylpyruvate + H2O <=> Fumarate + Pyruvate (R01085, EC 3.7.1.20). Catalysed by fumarylpyruvate hydrolase: HGN31_03575.
L-Phenylalanine <=> L-Tyrosine. Tetrahydrobiopterin + L-Phenylalanine + Oxygen <=> Dihydrobiopterin + L-Tyrosine + H2O (R01795, EC 1.14.16.1). Catalysed by phenylalanine-4-hydroxylase: phhA (HGN31_10995).
Itaconate <=> Itaconyl-CoA. ATP + Itaconate + CoA <=> ADP + Orthophosphate + Itaconyl-CoA (R02404, EC 6.2.1.5). Catalysed by succinyl-CoA synthetase alpha subunit: sucD; succinyl-CoA synthetase beta subunit: sucC.
Itaconate <=> Itaconyl-CoA. Succinyl-CoA + Itaconate <=> Succinate + Itaconyl-CoA (R02407, EC 2.8.3.-). Catalysed by itaconate CoA-transferase: HGN31_06335.
GTP <=> GMP. GTP + H2O <=> GMP + Diphosphate (R00426, EC 3.6.1.9). Catalysed by nucleoside triphosphate diphosphatase: mazG.
GTP <=> Guanosine 3'-diphosphate 5'-triphosphate. ATP + GTP <=> AMP + Guanosine 3'-diphosphate 5'-triphosphate (R00429, EC 2.7.6.5). Catalysed by GTP diphosphokinase / guanosine-3',5'-bis(diphosphate) 3'-diphosphatase: HGN31_02000.
Guanosine 3'-diphosphate 5'-triphosphate <=> Guanosine 3',5'-bis(diphosphate). Guanosine 3'-diphosphate 5'-triphosphate + H2O <=> Guanosine 3',5'-bis(diphosphate) + Orthophosphate (R03409, EC 3.6.1.11, 3.6.1.40). Catalysed by exopolyphosphatase / guanosine-5'-triphosphate,3'-diphosphate pyrophosphatase: HGN31_01165, HGN31_02640.
Guanosine 3',5'-bis(diphosphate) <=> GDP. Guanosine 3',5'-bis(diphosphate) + H2O <=> GDP + Diphosphate (R00336, EC 3.1.7.2). Catalysed by GTP diphosphokinase / guanosine-3',5'-bis(diphosphate) 3'-diphosphatase: HGN31_02000.
GDP <=> GTP. GTP + Pyruvate <=> GDP + Phosphoenolpyruvate (R00430, EC 2.7.1.40). Catalysed by pyruvate kinase: pyk.
Guanine <=> GMP. GMP + Diphosphate <=> Guanine + 5-Phospho-alpha-D-ribose 1-diphosphate (R01229, EC 2.4.2.22). Catalysed by xanthine phosphoribosyltransferase: gpt (HGN31_13760).
Xanthine <=> Xanthosine 5'-phosphate. Xanthosine 5'-phosphate + Diphosphate <=> Xanthine + 5-Phospho-alpha-D-ribose 1-diphosphate (R02142, EC 2.4.2.22). Catalysed by xanthine phosphoribosyltransferase: gpt.
Xanthosine 5'-phosphate <=> Xanthosine. Xanthosine 5'-phosphate + H2O <=> Xanthosine + Orthophosphate (R02719, EC 3.1.3.5). Catalysed by 5'/3'-nucleotidase: surE; 5'-nucleotidase / UDP-sugar diphosphatase: HGN31_03055.
Xanthosine <=> Xanthine. Xanthosine + Orthophosphate <=> Xanthine + alpha-D-Ribose 1-phosphate (R02297, EC 2.4.2.1). Catalysed by purine-nucleoside phosphorylase: HGN31_07100.
dGTP <=> dGMP. dGTP + H2O <=> dGMP + Diphosphate (R01855, EC 3.6.1.-). Catalysed by XTP/dITP diphosphohydrolase: rdgB (HGN31_08050).
dGTP <=> Deoxyguanosine. dGTP + H2O <=> Deoxyguanosine + Triphosphate (R01856, EC 3.1.5.1). Catalysed by dGTPase: HGN31_04250.
Deoxyguanosine <=> dGMP. dGMP + H2O <=> Deoxyguanosine + Orthophosphate (R01968, EC 3.1.3.5, 3.1.3.89). Catalysed by 5'/3'-nucleotidase: surE; 5'-nucleotidase: HGN31_07780; 5'-nucleotidase / UDP-sugar diphosphatase: HGN31_03055.
Deoxyguanosine <=> Guanine. Deoxyguanosine + Orthophosphate <=> Guanine + 2-Deoxy-D-ribose 1-phosphate (R01969, EC 2.4.2.1). Catalysed by purine-nucleoside phosphorylase: HGN31_07100.
Tetrahydrofolate <=> 10-Formyltetrahydrofolate. 10-Formyltetrahydrofolate + H2O <=> Formate + Tetrahydrofolate (R00944, EC 3.5.1.10). Catalysed by formyltetrahydrofolate deformylase: purU (HGN31_01345).
Folinic acid <=> 5,10-Methenyltetrahydrofolate. ATP + Folinic acid + H+ <=> ADP + Orthophosphate + 5,10-Methenyltetrahydrofolate (R02301, EC 6.3.3.2). Catalysed by 5-formyltetrahydrofolate cyclo-ligase: HGN31_02110.
Tetrahydrofolate <=> 10-Formyltetrahydrofolate. L-Methionyl-tRNA + 10-Formyltetrahydrofolate <=> Tetrahydrofolate + N-Formylmethionyl-tRNA (R03940, EC 2.1.2.9). Catalysed by methionyl-tRNA formyltransferase: HGN31_08345.
Tetrahydrofolate <=> 5,10-Methenyltetrahydrofolate. 5'-Phosphoribosylglycinamide + 5,10-Methenyltetrahydrofolate + H2O <=> 5'-Phosphoribosyl-N-formylglycinamide + Tetrahydrofolate (R04326, EC 2.1.2.2). Catalysed by phosphoribosylglycinamide formyltransferase 1: HGN31_02065.
L-Methionine <=> Methanethiol. O-Acetyl-L-homoserine + Methanethiol <=> L-Methionine + Acetate (R00651, EC 2.5.1.49). Catalysed by O-acetylhomoserine (thiol)-lyase: HGN31_02685.
Thiosulfate <=> Sulfite. Thiosulfate + Cyanide ion <=> Sulfite + Thiocyanate (R01931, EC 2.8.1.1). Catalysed by thiosulfate/3-mercaptopyruvate sulfurtransferase: HGN31_00380, sseA.
AMP <=> Adenine. AMP + H2O <=> Adenine + D-Ribose 5-phosphate (R00182, EC 3.2.2.4). Catalysed by AMP nucleosidase: HGN31_07000.
Adenosine <=> Adenine. Adenosine + Orthophosphate <=> Adenine + alpha-D-Ribose 1-phosphate (R01561, EC 2.4.2.1). Catalysed by purine-nucleoside phosphorylase: HGN31_07100; purine-nucleoside/S-methyl-5'-thioadenosine phosphorylase / adenosine deaminase: pgeF.
AMP <=> Adenine. AMP + Diphosphate <=> Adenine + 5-Phospho-alpha-D-ribose 1-diphosphate (R00190, EC 2.4.2.7). Catalysed by adenine phosphoribosyltransferase: HGN31_12000.
ATP <=> AMP. ATP + H2O <=> AMP + Diphosphate (R00087, EC 3.6.1.9). Catalysed by nucleoside triphosphate diphosphatase: mazG.
dATP <=> dADP. dATP + Pyruvate <=> dADP + Phosphoenolpyruvate (R01138, EC 2.7.1.40). Catalysed by pyruvate kinase: pyk.
dADP <=> dAMP. ATP + dAMP <=> ADP + dADP (R01547, EC 2.7.4.3). Catalysed by adenylate kinase: HGN31_05820.
dAMP <=> Deoxyadenosine. dAMP + H2O <=> Deoxyadenosine + Orthophosphate (R02088, EC 3.1.3.5, 3.1.3.89). Catalysed by 5'/3'-nucleotidase: surE; 5'-nucleotidase: HGN31_07780; 5'-nucleotidase / UDP-sugar diphosphatase: HGN31_03055.
Deoxyadenosine <=> Deoxyinosine. Deoxyadenosine + H2O <=> Deoxyinosine + Ammonia (R02556, EC 3.5.4.4). Catalysed by adenosine deaminase: HGN31_14085.

Name of this pathway: Metabolic pathways - Paracoccus sanguinis
KEGG pathway psan01100
